Cardiolipin Biosynthesis CL(10:0/14:0/16:1(9Z)/28:0) (PW004127)

Organism: Saccharomyces cerevisiae S288C
Source: YMDB

Proteins
Probable 1-acyl-sn-glycerol-3-phosphate acyltransferase (SLC1, YDL052C, P33333); Glycerol-3-phosphate O-acyltransferase 1 (GPT1, YBL011W, P32784); Glycerol-3-phosphate O-acyltransferase 2 (GPT2, YKR067W, P36148); Lysophospholipid acyltransferase (ALE1, YOR175C, Q08548); CDP-diacylglycerol--glycerol-3-phosphate 3-phosphatidyltransferase (PGS1, YCL004W, P25578); Phosphatidate cytidylyltransferase (CDS1, YBR029C, P38221); Cardiolipin synthase (CRD1, YDL142C, Q07560); Lipase 5 (TGL5, YOR081C, Q12043); Lipase 4 (TGL4, YKR089C, P36165); Phosphatidylglycerophosphatase GEP4, mitochondrial (GEP4, YHR100C, P38812); Taz1p (N1NWI7); Cld1p (N1P9W4); Mitochondrial distribution and morphology protein 35 (MDM35, YKL053C-A, O60200); Mitochondrial distribution and morphology protein 10 (MDM10, YAL010C, P18409); Maintenance of mitochondrial morphology protein 1 (MMM1, YLL006W, P41800); Mitochondrial distribution and morphology protein 34 (MDM34, YGL219C, P53083); Phosphatidate cytidylyltransferase, mitochondrial (TAM41, YGR046W, P53230); Protein UPS1, mitochondrial (UPS1, YLR193C, Q05776); Lysophosphatidic acid:oleoyl-CoA acyltransferase 1 (LOA1, YPR139C, Q06508); Mitochondrial distribution and morphology protein 12 (MDM12, YOL009C, Q92328)

Metabolites
Coenzyme A; Glycerol 3-phosphate; Pyrophosphate; LPA(16:0/0:0); Cytidine triphosphate; Palmityl-CoA; Dihydroxyacetone phosphate; Cytidine monophosphate; NADPH; NADP; hexadec-2-enoyl-CoA; palmitoyl-CoA; hydron; water; phosphate; PA(16:0/16:1(9Z)); CL(10:0/14:0/16:1(9Z)/28:0); 1-MLCL(0:0/10:0/14:0/16:1(9Z)); 2-MLCL(10:0/14:0/16:1(9Z)/0:0); CDP-DG(10:0/14:0); CDP-DG(16:1(9Z)/28:0); PA(10:0/14:0); PGP(16:0/16:0); PG(16:0/16:0); Glycerone phosphate

Reactions of these enzymes among the pathway's metabolites
1. PA(10:0/14:0) + Hydrogen Ion + Cytidine triphosphate => Pyrophosphate + CDP-DG(10:0/14:0); enzyme: Phosphatidate cytidylyltransferase (CDS1), Phosphatidate cytidylyltransferase, mitochondrial (TAM41)
2. CDP-DG(10:0/14:0) + Glycerol 3-phosphate => PGP(16:0/16:0) + Hydrogen Ion + Cytidine monophosphate; enzyme: CDP-diacylglycerol--glycerol-3-phosphate 3-phosphatidyltransferase (PGS1)
3. PGP(16:0/16:0) + water => phosphate + PG(16:0/16:0); enzyme: Phosphatidylglycerophosphatase GEP4, mitochondrial (GEP4)
4. PG(16:0/16:0) + CDP-DG(16:1(9Z)/28:0) => Cytidine monophosphate + Hydrogen Ion + CL(10:0/14:0/16:1(9Z)/28:0); enzyme: Cardiolipin synthase (CRD1)
5. CL(10:0/14:0/16:1(9Z)/28:0) => 1-MLCL(0:0/10:0/14:0/16:1(9Z)); enzyme: Cld1p (N1P9W4)
6. 2-MLCL(10:0/14:0/16:1(9Z)/0:0) => CL(10:0/14:0/16:1(9Z)/28:0); enzyme: Taz1p (N1NWI7)